# Nitrogen cycle - Kaistella carnis
KEGG pathway ccas01310
Organism: Kaistella carnis (Prokaryotes > Bacteria > Bacteroidota > Kaistella)
Projected from a reference pathway through KEGG orthologs, so not all of it need apply to this organism.
Class: Pathway map

## Denitrification, nitrate => nitrogen (module M00529, partly present)
Step 1: Nitrate => Nitrite. Reaction R00798. No gene is listed for this step.
Step 2: Nitrite => Nitric oxide. Nitric oxide + H2O + Ferricytochrome c <=> Nitrite + Ferrocytochrome c + H+ (R00783, EC 1.7.2.1). Catalysed by nitrite reductase (NO-forming): nirK (EIB73_07990). Alternatively: Nitric oxide + H2O + Oxidized azurin <=> Nitrite + Reduced azurin + H+ (R00785, EC 1.7.2.1). Catalysed by nitrite reductase (NO-forming): nirK.
Step 3: Nitric oxide => Nitrous oxide. Reaction R00294. No gene is listed for this step.
Step 4: Nitrous oxide => Nitrogen. Nitrogen + 2 Ferricytochrome c + H2O <=> Nitrous oxide + 2 Ferrocytochrome c + 2 H+ (R02804, EC 1.7.2.4). Catalysed by nitrous-oxide reductase: nosZ (EIB73_07425).
